One subsystem of Path2Models BMID000000140354, a genome-scale metabolic model of Streptomyces cattleya (strain ATCC 35852 / DSM 46488 / JCM 4925 / NBRC 14057 / NRRL 8057): 2 reactions and 1 gene.
The model assigns no subsystems; reactions are grouped by the KEGG pathway of their KEGG reaction, so a group may be only a fragment of its pathway. Arrows are two-way because the pipeline did not curate directions.

- 4 H2O + MNXM6479 <-> 4 D-mannopyranose + MNXM9328 in the intracellular. R05982_c (EC 3.2.1.113), encoded by SCAT_4875.
- H2O + MNXM6479 <-> D-mannopyranose + MNXM7899 in the intracellular. alpha 1,2-mannosyloligosaccharide alpha-D-mannohydrolase (EC 3.2.1.113), encoded by SCAT_4875.

Subsystem: Various types of N-glycan biosynthesis